One subsystem of blankName (JBiaggi/GECKO), a genome-scale metabolic model of Yarrowia lipolytica CLIB122: 17 reactions and 9 genes.

reaction | equation | compartment | EC | gene rule | PMID
dihydroneopterin aldolase | 7,8-dihydroneopterin [mitochondrion] + 45.6848 prot_Q6CI15 [cytoplasm] => 2-amino-6-(hydroxymethyl)-7,8-dihydropteridin-4-ol [mitochondrion] + glycolaldehyde [mitochondrion] | several | - | YALI0A02541g | -
2-amino-4-hydroxy-6-hydroxymethyldihydropteridine diphosphokinase | 2-amino-6-(hydroxymethyl)-7,8-dihydropteridin-4-ol [mitochondrion] + ATP [mitochondrion] + 25.9013 prot_Q6CI15 [cytoplasm] => H+_p+1 [mitochondrion] + (2-amino-4-hydroxy-7,8-dihydropteridin-6-yl)methyl trihydrogen diphosphate [mitochondrion] + AMP [mitochondrion] | several | - | YALI0A02541g | -
dihydrofolate reductase | NADPH [mitochondrion] + H+_p+1 [mitochondrion] + dihydrofolic acid [mitochondrion] + 0.0270973 prot_Q6CC38 [cytoplasm] => THF [mitochondrion] + NADP(+) [mitochondrion] | several | - | YALI0C12771g | -
dihydropteroate synthase | (2-amino-4-hydroxy-7,8-dihydropteridin-6-yl)methyl trihydrogen diphosphate [mitochondrion] + 4-aminobenzoate [mitochondrion] + 46.5695 prot_Q6CI15 [cytoplasm] => diphosphate [mitochondrion] + 7,8-dihydropteroate [mitochondrion] | several | - | YALI0A02541g | -
dihydropteroate synthase | 2-amino-6-(hydroxymethyl)-7,8-dihydropteridin-4-ol [mitochondrion] + 4-aminobenzoate [mitochondrion] + 25.9013 prot_Q6CI15 [cytoplasm] => H2O [mitochondrion] + 7,8-dihydropteroate [mitochondrion] | several | - | YALI0A02541g | -
dihydroneopterin monophosphate dephosphorylase | H2O + 7,8-dihydroneopterin 3'-phosphate + 32.591 prot_Q6C3M9 => 7,8-dihydroneopterin + phosphate | cytoplasm | - | YALI0E33495g | -
GTP cyclohydrolase I | GTP + H2O + 15.9574 prot_Q6CHC2 => H+_p+1 + 7,8-dihydroneopterin 3'-triphosphate + formate | cytoplasm | - | YALI0A10310g | -
tetrahydrofolate:L-glutamate gamma-ligase (ADP-forming) (reversible) | H+_p+1 + ADP + phosphate + 5,6,7,8-tetrahydrofolyl-L-glutamic acid + 24.7618 prot_Q6CHD4 => ATP + THF + L-glutamate | cytoplasm | - | YALI0A10032g | -
tetrahydrofolate:L-glutamate gamma-ligase (ADP-forming) | ATP + THF + L-glutamate + 92.7342 prot_Q6CHD4 => H+_p+1 + ADP + phosphate + 5,6,7,8-tetrahydrofolyl-L-glutamic acid | cytoplasm | - | YALI0A10032g | -
tetrahydrofolate:L-glutamate gamma-ligase (ADP-forming) (reversible) | H+_p+1 + ADP + phosphate + 5,6,7,8-tetrahydrofolyl-L-glutamic acid + 4.77775 prot_Q6C4Q7 => ATP + THF + L-glutamate | cytoplasm | - | YALI0E24497g | -
tetrahydrofolate:L-glutamate gamma-ligase (ADP-forming) | ATP + THF + L-glutamate + 6.55137 prot_Q6C4Q7 => H+_p+1 + ADP + phosphate + 5,6,7,8-tetrahydrofolyl-L-glutamic acid | cytoplasm | - | YALI0E24497g | -
dihydrofolate reductase | H+_p+1 + NADPH + dihydrofolic acid + 0.0270973 prot_Q6CC38 => NADP(+) + THF | cytoplasm | - | YALI0C12771g | -
dihydrofolate synthase | ATP + 7,8-dihydropteroate + L-glutamate + 138.312 prot_Q6CHD4 => H+_p+1 + ADP + phosphate + dihydrofolic acid | cytoplasm | - | YALI0A10032g | -
dihydrofolate synthase | ATP + 7,8-dihydropteroate + L-glutamate + 6.55137 prot_Q6C4Q7 => H+_p+1 + ADP + phosphate + dihydrofolic acid | cytoplasm | - | YALI0E24497g | -
alkaline phosphatase (dihydroneopterin) | 7,8-dihydroneopterin 3'-triphosphate + 3 H2O + 111.124 prot_Q6C1F6 => 2 H+_p+1 + 7,8-dihydroneopterin + 3 phosphate | cytoplasm | - | YALI0F16709g | -
4-amino-4-deoxychorismate synthase | chorismate + L-glutamine + 3.0124 prot_Q6CHS7 => 4-amino-4-deoxychorismate + L-glutamate | cytoplasm | - | YALI0A05379g | -
4-aminobenzoate synthase | 4-amino-4-deoxychorismate + 0.520875 prot_Q6C8W9 => H+_p+1 + 4-aminobenzoate + pyruvate | cytoplasm | - | YALI0D16269g | -

Genes: YALI0A10032g, YALI0E24497g, YALI0A02541g, YALI0F16709g, YALI0C12771g, YALI0E33495g, YALI0A10310g, YALI0A05379g, YALI0D16269g

Subsystem: Folate biosynthesis